A KEGG organism pathway
Organism: Chlamydia muridarum Nigg3 clone G28.38.1 (Prokaryotes > Bacteria > Chlamydiota > Chlamydia)
Derived from the reference map by orthology, which does not show that the pathway is active here.

Genes:
- NC81_00600: 16S ribosomal RNA [K01977]
- NC81_00675: 16S ribosomal RNA [K01977]
- NC81_00605: 23S ribosomal RNA [K01980]
- NC81_00680: 23S ribosomal RNA [K01980]
- NC81_00610: 5S ribosomal RNA [K01985]
- NC81_00685: 5S ribosomal RNA [K01985]
- NC81_01855: 30S ribosomal protein S1 [K02945]
- NC81_00275: 30S ribosomal protein S2 [K02967]
- NC81_04105: 30S ribosomal protein S3 [K02982]
- NC81_04650: 30S ribosomal protein S4 [K02986]
- NC81_04055: 30S ribosomal protein S5 [K02988]
- NC81_00945: 30S ribosomal protein S6 [K02990]
- NC81_03645: 30S ribosomal protein S7 [K02992]
- NC81_04070: 30S ribosomal protein S8 [K02994]
- NC81_01995: 30S ribosomal protein S9 [K02996]
- rpsJ (NC81_03635): 30S ribosomal protein S10 [K02946]
- NC81_04035: 30S ribosomal protein S11 [K02948]
- NC81_03650: 30S ribosomal protein S12 [K02950]
- NC81_04040: 30S ribosomal protein S13 [K02952]
- NC81_00875: 30S ribosomal protein S14 [K02954]
- NC81_01165: 30S ribosomal protein S15 [K02956]
- rpsP (NC81_01485): 30S ribosomal protein S16 [K02959]
- NC81_04090: 30S ribosomal protein S17 [K02961]
- NC81_00950: 30S ribosomal protein S18 [K02963]
- NC81_04115: 30S ribosomal protein S19 [K02965]
- NC81_04605: 30S ribosomal protein S20 [K02968]
- NC81_03140: 30S ribosomal protein S21 [K02970]
- NC81_02990: 50S ribosomal protein L1 [K02863]
- NC81_04120: 50S ribosomal protein L2 [K02886]
- NC81_04135: 50S ribosomal protein L3 [K02906]
- NC81_04130: 50S ribosomal protein L4 [K02926]
- NC81_04075: 50S ribosomal protein L5 [K02931]
- NC81_04065: 50S ribosomal protein L6 [K02933]
- NC81_00955: 50S ribosomal protein L9 [K02939]
- NC81_02985: 50S ribosomal protein L10 [K02864]
- NC81_02995: 50S ribosomal protein L11 [K02867]
- NC81_02980: 50S ribosomal protein L7 [K02935]
- NC81_01990: 50S ribosomal protein L13 [K02871]
- NC81_04085: 50S ribosomal protein L14 [K02874]
- NC81_04050: 50S ribosomal protein L15 [K02876]
- NC81_04100: 50S ribosomal protein L16 [K02878]
- NC81_04025: 50S ribosomal protein L17 [K02879]
- NC81_04060: 50S ribosomal protein L18 [K02881]
- NC81_01495: 50S ribosomal protein L19 [K02884]
- NC81_01120: 50S ribosomal protein L20 [K02887]
- NC81_03550: 50S ribosomal protein L21 [K02888]
- NC81_04110: 50S ribosomal protein L22 [K02890]
- NC81_04125: 50S ribosomal protein L23 [K02892]
- NC81_04080: 50S ribosomal protein L24 [K02895]
- NC81_00935: 50S ribosomal protein L25 [K02897]
- NC81_03545: 50S ribosomal protein L27 [K02899]
- NC81_01795: 50S ribosomal protein L28 [K02902]
- NC81_04095: 50S ribosomal protein L29 [K02904]
- NC81_01465: 50S ribosomal protein L31 [K02909]
- NC81_02130: 50S ribosomal protein L33 [K02913]
- NC81_01115: 50S ribosomal protein L35 [K02916]
- NC81_00870: 50S ribosomal protein L36 [K02919]

Name of this pathway: Ribosome - Chlamydia muridarum Nigg3 clone G28.38.1
KEGG pathway cmg03010
Class: Genetic Information Processing > Translation
